SRR9275144.asm1 (Gibbons-Lab/2021_microbiome_course_data): Cofactor and Prosthetic Group Metabolism
Organism: an organism or community that the file does not name
22 reactions and 23 genes.
The model file names no subsystems; reactions are grouped by the subsystem or pathway that their identifiers have in BiGG, VMH, KEGG or MetaCyc, so a group may be only a fragment of its pathway.

1. Aminopyrimidine aminohydrolase
   H2O + Thiamin -> 4-Amino-5-hydroxymethyl-2-methylpyrimidine + 4-Methyl-5-(2-hydroxyethyl)-thiazole + H+  (cytosol)

2. GTP cyclohydrolase II
   GTP + 3 H2O -> 2 5 Diamino 6 hydroxy 4 5 phosphoribosylamino pyrimidine + Formate + 2 H+ + Diphosphate  (cytosol)
   Genes: k141_13_20

3. ATP:GTP 3'-diphosphotransferase, EC 2.7.6.5
   ATP + GTP -> AMP + Guanosine 3'-diphosphate 5'-triphosphate + H+  (cytosol)
   Genes: k141_56_230
   Rhea 22088, 22089; KEGG R00429; MetaNetX MNXR100457

4. 6-hydroxymethyl-dihydropterin pyrophosphokinase
   6-hydroxymethyl dihydropterin + ATP -> 6-hydroxymethyl-dihydropterin pyrophosphate + AMP + H+  (cytosol)
   Genes: k141_53_289

5. Nucleotide phosphatase
   Nicotinate D-ribonucleoside + Phosphate <-> Nicotinate + Alpha-D-Ribose 1-phosphate + H+  (cytosol)
   Genes: k141_134_24

6. Purine-nucleoside phosphorylase
   Phosphate + N Ribosylnicotinamide <-> Nicotinamide + Alpha-D-Ribose 1-phosphate + H+  (cytosol)
   Genes: k141_134_24

7. Pantothenate synthase
   Beta-Alanine + ATP + (R)-Pantoate -> AMP + (R)-Pantothenate + Diphosphate + H+  (cytosol)
   Genes: k141_79_58

8. Pantothenate kinase
   ATP + (R)-Pantothenate -> D-4'-Phosphopantothenate + ADP + H+  (cytosol)
   Genes: k141_98_67

9. Phosphopantothenate-cysteine ligase
   D-4'-Phosphopantothenate + CTP + L-Cysteine -> N-((R)-4-Phosphopantothenoyl)-L-cysteine + CMP + Diphosphate + H+  (cytosol)
   Genes: k141_79_67

10. Pyridoxal kinase
   ATP + Pyridoxal -> ADP + Pyridoxal 5'-phosphate + H+  (cytosol)
   Genes: k141_50_26

11. Riboflavin kinase
   ATP + Riboflavin C17H20N4O6 -> ADP + FMN C17H19N4O9P + H+  (cytosol)
   Genes: k141_26_118

12. FMN adenylyltransferase
   ATP + FMN C17H19N4O9P + H+ -> Flavin adenine dinucleotide oxidized + Diphosphate  (cytosol)
   Genes: k141_26_118

13. Riboflavin synthase
   4-(1-D-Ribitylamino)-5-aminouracil + 3,4-dihydroxy-2-butanone 4-phosphate -> 6,7-Dimethyl-8-(1-D-ribityl)lumazine + 2 H2O + Phosphate  (cytosol)
   Genes: k141_130_2

14. Staphyloferrin A Mediated Iron Acquisition
   Fe2+ + Staphyloferrin A <-> Iron bound extracellular staphyloferrin A  (extracellular space)
   Genes: k141_44_7

15. Staphyloferrin B Mediated Iron Acquisition
   Fe2+ + Staphyloferrin B <-> Iron bound extracellular staphyloferrin B  (extracellular space)
   Genes: k141_44_7

16. Superoxide dismutase
   2 Superoxide anion + 2 H+ -> Hydrogen peroxide + O2  (cytosol)
   Genes: k141_86_29

17. Hydrogen peroxide reductase (thioredoxin), EC 1.11.1.15, 1.11.1.16
   Hydrogen peroxide + Reduced thioredoxin -> 2 H2O + Oxidized thioredoxin  (cytosol)
   Genes: k141_124_64 or k141_30_11 or k141_56_205 or k141_58_29 or (k141_124_64 and k141_30_11) or (k141_124_64 and k141_56_205) or (k141_124_64 and k141_58_29) or (k141_30_11 and k141_56_205) or (k141_47_88 and k141_58_41) or (k141_56_205 and k141_58_41) or (k141_58_29 and k141_58_41) or (k141_124_63 and k141_124_64 and k141_47_88) or (k141_124_63 and k141_124_64 and k141_56_205)
   MetaNetX MNXR104815

18. Glycine-cleavage complex
   GcvH N6-(lipoyl)lysine + Glycine + H+ -> CO2 + S-Aminomethyldihydrolipoylprotein (gcvH)  (cytosol)
   Genes: k141_40_67 and k141_48_14

19. Glycine cleavage complex
   S-Aminomethyldihydrolipoylprotein (gcvH) + 5,6,7,8-Tetrahydrofolate -> Dihydrolipolprotein (gcvH) + 5,10-Methylenetetrahydrofolate + Ammonium  (cytosol)
   Genes: k141_48_14 and k141_98_58

20. Glycine-cleavage complex
   Dihydrolipolprotein (gcvH) + Nicotinamide adenine dinucleotide <-> GcvH N6-(lipoyl)lysine + H+ + Nicotinamide adenine dinucleotide - reduced  (cytosol)
   Genes: k141_48_14

21. GcvH-L complex ADP ribosylation
   N-Lipoyl gcvh-L protein + Nicotinamide adenine dinucleotide -> N-Lipoyl ADP-ribose gcvh-L protein + Nicotinamide  (cytosol)

22. GcvH-L complex reverse ADP ribosylation
   N-Lipoyl ADP-ribose gcvh-L protein + H2O -> ADPribose + N-Lipoyl gcvh-L protein + H+  (cytosol)
   Genes: k141_23_40